One subsystem of KBase model GCF_000015445.1, a genome-scale metabolic model of Bartonella bacilliformis KC583: 18 reactions and 9 genes.
The model file names no subsystems; reactions are grouped by the subsystem or pathway that their identifiers have in BiGG, VMH, KEGG or MetaCyc, so a group may be only a fragment of its pathway.

1. phosphoenolpyruvate:D-arabinose-5-phosphate C-(1-carboxyvinyl)transferase (phosphate-hydrolysing, 2-carboxy-2-oxoethyl-forming), EC 2.5.1.55, 4.1.2.16
   H2O + Phosphoenolpyruvate + D-Arabinose5-phosphate => Phosphate + 3-Deoxy-D-manno-octulosonate8-phosphate  (cytosol)
   Genes: kdsA [BARBAKC583_RS02555]

2. 3-Deoxy-D-manno-octulosonate-8-phosphate 8-phosphohydrolase, EC 3.1.3.45
   H2O + 3-Deoxy-D-manno-octulosonate8-phosphate => Phosphate + KDO  (cytosol)

3. CTP:3-deoxy-D-manno-octulosonate cytidylyltransferase, EC 2.7.7.38
   CTP + KDO => PPi + H+ + CMP-KDO  (cytosol)
   Genes: BARBAKC583_RS06020

4. CMP-3-deoxy-D-manno-oct-2-ulosonate:lipid IVA 3-deoxy-D-manno-oct-2-ulosonate transferase, EC 2.4.99.12
   CMP-KDO + Lipid IV(A) => CMP + H+ + KDO-lipid IV(A)  (cytosol)

5. CMP-3-deoxy-D-manno-oct-2-ulosonate:(KDO)-lipid IVA 3-deoxy-D-manno-oct-2-ulosonate transferase, EC 2.4.99.13
   CMP-KDO + KDO-lipid IV(A) => CMP + H+ + kdo2-lipid iva  (cytosol)

6. Endotoxin Synthesis (lauroyl transferase), EC 2.3.1.-, 2.3.1.241
   kdo2-lipid iva + Dodecanoyl-ACP => Lauroyl-KDO2-lipid IV(A) + ACP  (cytosol)
   Genes: BARBAKC583_RS02975

7. Endotoxin Synthesis (myristoyl transferase), EC 2.3.1.-
   Lauroyl-KDO2-lipid IV(A) + Myristoyl-ACP => kdo2-lipid a + ACP  (cytosol)

8. (R)-3-Hydroxytetradecanoly-[acyl-carrier-protein]:UDP-N-acetyl-glucosamine 3-O-(3-hydroxytetradecanoyl)transferase, EC 2.3.1.129
   UDP-N-acetylglucosamine + H+ + HMA => UDP-3-O-(beta-hydroxymyristoyl)-N-acetylglucosamine + ACP  (cytosol)
   Genes: lpxA [BARBAKC583_RS02845] and BARBAKC583_RS05920

9. UDP-3-O-[(3R)-3-hydroxymyristoyl]-N-acetylglucosamine amidohydrolase, EC 3.5.1.108
   H2O + UDP-3-O-(beta-hydroxymyristoyl)-N-acetylglucosamine <=> Acetate + UDP-3-O-(beta-hydroxymyristoyl)-D-glucosamine  (cytosol)
   Genes: lpxC [BARBAKC583_RS04550]

10. (3R)-3-hydroxymyristoyl-[acyl-carrier protein]:UDP-3-O-[(3R)-3-hydroxymyristoyl]-alpha-D-glucosamine N-acetyltransferase, EC 2.3.1.191
   UDP-3-O-(beta-hydroxymyristoyl)-D-glucosamine + HMA => UDP-2,3-bis(3-hydroxytetradecanoyl)glucosamine + ACP  (cytosol)
   Genes: lpxD [BARBAKC583_RS02835]

11. UDP-2,3-bis(3-hydroxytetradecanoyl)glucosamine:2,3-bis-(3-hydroxytetradecanoyl)-alpha-D-glucosaminyl-1-phosphate 2,3-bis(3-hydroxytetradecanoyl)-glucosaminyltransferase, EC 2.4.1.182
   UDP-2,3-bis(3-hydroxytetradecanoyl)glucosamine + Lipid X <=> UDP + Lipid A disaccharide  (cytosol)
   Genes: lpxB [BARBAKC583_RS02855]

12. ATP:2,3,2',3'-tetrakis(3-hydroxytetradecanoyl)-D-glucosaminyl-beta-D-1,6-glucosaminyl-alpha-phosphate 4-O'-phosphotransferase, EC 2.7.1.130
   ATP + Lipid A disaccharide <=> ADP + H+ + Lipid IV(A)  (cytosol)
   Genes: lpxK [BARBAKC583_RS05865]

13. UDP-2,3-bis[(3R)-3-hydroxymyristoyl]-alpha-D-glucosamine 2,3-bis[(3R)-3-hydroxymyristoyl]-beta-D-glucosaminyl 1-phosphate phosphohydrolase, EC 3.6.1.54
   H2O + UDP-2,3-bis(3-hydroxytetradecanoyl)glucosamine => 2 H+ + UMP + Lipid X  (cytosol)

14. D-glycero-beta-D-manno-heptose-7-phosphate aldose-ketose-isomerase, EC 5.3.1.28
   Sedoheptulose7-phosphate => D-Glycero-D-manno-heptose7-phosphate  (cytosol)

15. ATP:D-glycero-beta-D-manno-heptose 7-phosphate 1-phosphotransferase, EC 2.7.1.167
   ATP + D-Glycero-D-manno-heptose7-phosphate => ADP + H+ + D-Glycero-D-manno-heptose1-7-bisphosphate  (cytosol)

16. D-glycero-beta-D-manno-heptose 1,7-bisphosphate 7-phosphohydrolase, EC 3.1.3.82
   H2O + D-Glycero-D-manno-heptose1-7-bisphosphate => Phosphate + D-Glycero-D-manno-heptose1-phosphate  (cytosol)

17. ATP:D-glycero-beta-D-manno-heptose 1-phosphate adenylyltransferase, EC 2.7.7.70
   ATP + D-Glycero-D-manno-heptose1-phosphate => PPi + ADP-D-glycero-D-manno-heptose  (cytosol)

18. ADP-D-glycero-D-manno-heptose 6-epimerase, EC 5.1.3.20
   ADP-D-glycero-D-manno-heptose => ADP-L-glycero-D-manno-heptose  (cytosol)

Genes: lpxK, kdsA, lpxB, lpxD, lpxC, BARBAKC583_RS06020, BARBAKC583_RS02975, lpxA, BARBAKC583_RS05920

Subsystem: Lipopolysaccharide biosynthesis